One subsystem of lane122s000603_bin.3.o (franciscozorrilla/soil_auxo), a genome-scale metabolic model of an organism or community that the file does not name: 3 reactions and 3 genes.
The model file names no subsystems; reactions are grouped by the subsystem or pathway that their identifiers have in BiGG, VMH, KEGG or MetaCyc, so a group may be only a fragment of its pathway.

- L-Arginine [extracellular space] + ATP [cytosol] + H2O [cytosol] => ADP [cytosol] + L-Arginine [cytosol] + H+ [cytosol] + Phosphate [cytosol]. L-arginine transport via ABC system (EC 3.6.3.21), encoded by k141_101793_flag_1_multi_3_0000_len_4085_2.
- ATP [cytosol] + H2O [cytosol] + L-Serine [extracellular space] => ADP [cytosol] + H+ [cytosol] + Phosphate [cytosol] + L-Serine [cytosol]. L-serine transport via ABC system, no gene assigned.
- ATP [cytosol] + H2O [cytosol] + L-Threonine [extracellular space] => ADP [cytosol] + H+ [cytosol] + Phosphate [cytosol] + L-Threonine [cytosol]. L-threonine transport via ABC system, encoded by k141_18862_flag_1_multi_1_0000_len_2242_1 and k141_359403_flag_1_multi_1_0000_len_2218_3.

Genes: k141_101793_flag_1_multi_3_0000_len_4085_2, k141_18862_flag_1_multi_1_0000_len_2242_1, k141_359403_flag_1_multi_1_0000_len_2218_3

Subsystem: ATP-driven transport